A KEGG organism pathway
Organism: Leptospira borgpetersenii JB197 (Prokaryotes > Bacteria > Spirochaetota > Leptospira)
Projected from a reference pathway through KEGG orthologs, so not all of it need apply to this organism.

[Reaction sequence 1]
1) Pyruvate => (S)-2-Acetolactate. (S)-2-Acetolactate + CO2 <=> 2 Pyruvate (R00226, EC 2.2.1.6). Catalysed by acetolactate synthase I/II/III large subunit: LBJ_1076; acetolactate synthase I/III small subunit: ilvH (LBJ_1077).
2) (S)-2-Acetolactate <=> 3-Hydroxy-3-methyl-2-oxobutanoic acid (R05071, EC 1.1.1.86). Catalysed by ketol-acid reductoisomerase: ilvC (LBJ_2914).
3) 3-Hydroxy-3-methyl-2-oxobutanoic acid => (R)-2,3-Dihydroxy-3-methylbutanoate. (R)-2,3-Dihydroxy-3-methylbutanoate + NADP+ <=> 3-Hydroxy-3-methyl-2-oxobutanoic acid + NADPH + H+ (R04440, EC 1.1.1.86). Catalysed by ketol-acid reductoisomerase: ilvC.
- Alternative to steps 2-3: (S)-2-Acetolactate => (R)-2,3-Dihydroxy-3-methylbutanoate. (R)-2,3-Dihydroxy-3-methylbutanoate + NADP+ <=> (S)-2-Acetolactate + NADPH + H+ (R04439, EC 1.1.1.86). Catalysed by ketol-acid reductoisomerase: ilvC.
4) (R)-2,3-Dihydroxy-3-methylbutanoate => 3-Methyl-2-oxobutanoic acid. (R)-2,3-Dihydroxy-3-methylbutanoate <=> 3-Methyl-2-oxobutanoic acid + H2O (R04441, EC 4.2.1.9). Catalysed by dihydroxy-acid dehydratase: ilvD (LBJ_2063).
5) 3-Methyl-2-oxobutanoic acid <=> L-Valine. L-Valine + 2-Oxoglutarate <=> 3-Methyl-2-oxobutanoic acid + L-Glutamate (R01214, EC 2.6.1.42). Catalysed by branched-chain amino acid aminotransferase: ilvE (LBJ_0002).
6) New starting compound: 2-Oxobutanoate => (S)-2-Aceto-2-hydroxybutanoate. Pyruvate + 2-Oxobutanoate <=> (S)-2-Aceto-2-hydroxybutanoate + CO2 (R08648, EC 2.2.1.6). Catalysed by acetolactate synthase I/II/III large subunit: LBJ_1076; acetolactate synthase I/III small subunit: ilvH.
7) (S)-2-Aceto-2-hydroxybutanoate <=> (R)-3-Hydroxy-3-methyl-2-oxopentanoate (R05069, EC 1.1.1.86). Catalysed by ketol-acid reductoisomerase: ilvC.
8) (R)-3-Hydroxy-3-methyl-2-oxopentanoate => (R)-2,3-Dihydroxy-3-methylpentanoate. (R)-2,3-Dihydroxy-3-methylpentanoate + NADP+ <=> (R)-3-Hydroxy-3-methyl-2-oxopentanoate + NADPH + H+ (R05068, EC 1.1.1.86). Catalysed by ketol-acid reductoisomerase: ilvC.
9) (R)-2,3-Dihydroxy-3-methylpentanoate => (S)-3-Methyl-2-oxopentanoic acid. (R)-2,3-Dihydroxy-3-methylpentanoate <=> (S)-3-Methyl-2-oxopentanoic acid + H2O (R05070, EC 4.2.1.9). Catalysed by dihydroxy-acid dehydratase: ilvD.
10) (S)-3-Methyl-2-oxopentanoic acid <=> L-Isoleucine. L-Isoleucine + 2-Oxoglutarate <=> (S)-3-Methyl-2-oxopentanoic acid + L-Glutamate (R02199, EC 2.6.1.42). Catalysed by branched-chain amino acid aminotransferase: ilvE.

[Reaction sequence 2]
1) Oxaloacetate + Acetyl-CoA => Citrate. Citrate + CoA <=> Acetyl-CoA + H2O + Oxaloacetate (R00351, EC 2.3.3.1). Catalysed by citrate synthase: gltA-1 (LBJ_0747), gltA-2 (LBJ_2538).
2) Citrate => Isocitrate. Citrate <=> cis-Aconitate + H2O (R01325, EC 4.2.1.3). Catalysed by aconitate hydratase A / 2-methylisocitrate dehydratase: acnA (LBJ_4240). Then: Isocitrate <=> cis-Aconitate + H2O (R01900, EC 4.2.1.3). Catalysed by aconitate hydratase A / 2-methylisocitrate dehydratase: acnA. Alternatively: Citrate <=> Isocitrate (R01324, EC 4.2.1.3). Catalysed by aconitate hydratase A / 2-methylisocitrate dehydratase: acnA.
3) Isocitrate => 2-Oxoglutarate. Isocitrate + NADP+ <=> Oxalosuccinate + NADPH + H+ (R01899, EC 1.1.1.42). Catalysed by isocitrate dehydrogenase: icdA (LBJ_0210), leuB-2 (LBJ_2800). Then: Oxalosuccinate <=> 2-Oxoglutarate + CO2 (R00268, EC 1.1.1.42). Catalysed by isocitrate dehydrogenase: icdA, leuB-2. Alternatively: Isocitrate + NADP+ <=> 2-Oxoglutarate + CO2 + NADPH + H+ (R00267, EC 1.1.1.42). Catalysed by isocitrate dehydrogenase: icdA, leuB-2.

[Reaction sequence 3]
1) L-Glutamate => N-Acetyl-L-glutamate. Acetyl-CoA + L-Glutamate <=> CoA + N-Acetyl-L-glutamate (R00259, EC 2.3.1.1). Catalysed by glutamate N-acetyltransferase / amino-acid N-acetyltransferase: argJ (LBJ_0184); bifunctional N-acetylglutamate synthase/kinase: LBJ_1017.
2) N-Acetyl-L-glutamate => N-Acetyl-L-glutamate 5-phosphate. ATP + N-Acetyl-L-glutamate <=> ADP + N-Acetyl-L-glutamate 5-phosphate (R02649, EC 2.7.2.8). Catalysed by acetylglutamate kinase: argB (LBJ_4096); bifunctional N-acetylglutamate synthase/kinase: LBJ_1017.
3) N-Acetyl-L-glutamate 5-phosphate => N-Acetyl-L-glutamate 5-semialdehyde. N-Acetyl-L-glutamate 5-semialdehyde + Orthophosphate + NADP+ <=> N-Acetyl-L-glutamate 5-phosphate + NADPH + H+ (R03443, EC 1.2.1.38). Catalysed by N-acetyl-gamma-glutamyl-phosphate reductase: argC (LBJ_1343).
4) N-Acetyl-L-glutamate 5-semialdehyde => N-Acetylornithine. N-Acetylornithine + 2-Oxoglutarate <=> N-Acetyl-L-glutamate 5-semialdehyde + L-Glutamate (R02283, EC 2.6.1.11). Catalysed by acetylornithine/N-succinyldiaminopimelate aminotransferase: argD (LBJ_1862).
5) N-Acetylornithine => L-Ornithine. N-Acetylornithine + L-Glutamate <=> L-Ornithine + N-Acetyl-L-glutamate (R02282, EC 2.3.1.35). Catalysed by glutamate N-acetyltransferase / amino-acid N-acetyltransferase: argJ.

[Reaction sequence 4]
1) Pyruvate => (R)-2-Methylmalate. Acetyl-CoA + Pyruvate + H2O <=> (R)-2-Methylmalate + CoA (R07399, EC 2.3.3.21). Catalysed by (R)-citramalate synthase: leuA-3 (LBJ_1280).
2) (R)-2-Methylmalate => 2-Methylmaleate. (R)-2-Methylmalate <=> 2-Methylmaleate + H2O (R03896, EC 4.2.1.35). Catalysed by 3-isopropylmalate/(R)-2-methylmalate dehydratase large subunit: leuC (LBJ_1913); 3-isopropylmalate/(R)-2-methylmalate dehydratase small subunit: leuD (LBJ_1912).
3) 2-Methylmaleate => D-erythro-3-Methylmalate. 2-Methylmaleate + H2O <=> D-erythro-3-Methylmalate (R03898, EC 4.2.1.35). Catalysed by 3-isopropylmalate/(R)-2-methylmalate dehydratase large subunit: leuC; 3-isopropylmalate/(R)-2-methylmalate dehydratase small subunit: leuD.
4) D-erythro-3-Methylmalate => 2-Oxobutanoate. 2-Oxobutanoate + CO2 + NADH + H+ <=> D-erythro-3-Methylmalate + NAD+ (R00994, EC 1.1.1.85). Catalysed by 3-isopropylmalate dehydrogenase: leuB-1 (LBJ_1863).

[Reaction sequence 5]
1) 3-Methyl-2-oxobutanoic acid + Acetyl-CoA => alpha-Isopropylmalate. alpha-Isopropylmalate + CoA <=> Acetyl-CoA + 3-Methyl-2-oxobutanoic acid + H2O (R01213, EC 2.3.3.13). Catalysed by 2-isopropylmalate synthase: leuA-2 (LBJ_1362), leuA-1 (LBJ_2321).
2) alpha-Isopropylmalate => (2R,3S)-3-Isopropylmalate. alpha-Isopropylmalate <=> 2-Isopropylmaleate + H2O (R03968, EC 4.2.1.33). Catalysed by 3-isopropylmalate/(R)-2-methylmalate dehydratase large subunit: leuC; 3-isopropylmalate/(R)-2-methylmalate dehydratase small subunit: leuD. Then: (2R,3S)-3-Isopropylmalate <=> 2-Isopropylmaleate + H2O (R04001, EC 4.2.1.33). Catalysed by 3-isopropylmalate/(R)-2-methylmalate dehydratase large subunit: leuC; 3-isopropylmalate/(R)-2-methylmalate dehydratase small subunit: leuD.
3) (2R,3S)-3-Isopropylmalate => 4-Methyl-2-oxopentanoate. (2R,3S)-3-Isopropylmalate + NAD+ <=> (2S)-2-Isopropyl-3-oxosuccinate + NADH + H+ (R04426, EC 1.1.1.85). Catalysed by 3-isopropylmalate dehydrogenase: leuB-1. Then: 4-Methyl-2-oxopentanoate + CO2 <=> (2S)-2-Isopropyl-3-oxosuccinate (R01652). Non-enzymatic.

[Further reactions]
- L-Aspartate => 4-Phospho-L-aspartate. ATP + L-Aspartate <=> ADP + 4-Phospho-L-aspartate (R00480, EC 2.7.2.4). Catalysed by aspartate kinase: lysC (LBJ_0538).
- 4-Phospho-L-aspartate => L-Aspartate 4-semialdehyde. L-Aspartate 4-semialdehyde + Orthophosphate + NADP+ <=> 4-Phospho-L-aspartate + NADPH + H+ (R02291, EC 1.2.1.11). Catalysed by aspartate-semialdehyde dehydrogenase: asd (LBJ_4255).
- 2-Oxoglutarate <=> L-Glutamate. L-Alanine + 2-Oxoglutarate <=> Pyruvate + L-Glutamate (R00258, EC 2.6.1.2). Catalysed by alanine-synthesizing transaminase: LBJ_2808.
- Links 2-Oxoglutarate + L-Phenylalanine and L-Glutamate + Phenylpyruvate. L-Phenylalanine + 2-Oxoglutarate <=> Phenylpyruvate + L-Glutamate (R00694, EC 2.6.1.1). Catalysed by aspartate aminotransferase: LBJ_1882.
- Links 2-Oxoglutarate + L-Tyrosine and L-Glutamate + 3-(4-Hydroxyphenyl)pyruvate. L-Tyrosine + 2-Oxoglutarate <=> 3-(4-Hydroxyphenyl)pyruvate + L-Glutamate (R00734, EC 2.6.1.1). Catalysed by aspartate aminotransferase: LBJ_1882.
- 2-Oxoglutarate => Succinyl-CoA. 2-Oxoglutarate + CoA + NAD+ <=> Succinyl-CoA + CO2 + NADH + H+ (R08549, EC 1.2.1.105). Catalysed by 2-oxoglutarate dehydrogenase E1 component: sucA (LBJ_2123); dihydrolipoyl dehydrogenase: lpdA-2 (LBJ_2037), lpdA-1 (LBJ_2124); 2-oxoglutarate dehydrogenase E2 component (dihydrolipoamide succinyltransferase): aceF (LBJ_2125).
- 2-Oxoadipate => Glutaryl-CoA. 2-Oxoadipate + CoA + NAD+ <=> Glutaryl-CoA + CO2 + NADH + H+ (R01933, EC 1.2.1.-). Catalysed by dihydrolipoyl dehydrogenase: lpdA-2, lpdA-1; 2-oxoglutarate dehydrogenase E2 component (dihydrolipoamide succinyltransferase): aceF.
- Pyruvate => Acetyl-CoA. Pyruvate + CoA + NAD+ <=> Acetyl-CoA + CO2 + NADH + H+ (R00209, EC 1.2.1.104). Catalysed by pyruvate dehydrogenase E1 component subunit alpha: acoA (LBJ_1966); pyruvate dehydrogenase E1 component subunit beta: acoB (LBJ_1967); dihydrolipoyl dehydrogenase: lpdA-2, lpdA-1; pyruvate dehydrogenase E2 component (dihydrolipoyllysine-residue acetyltransferase): LBJ_1968.
- 3-Methyl-2-oxobutanoic acid => 2-Methylpropanoyl-CoA. 3-Methyl-2-oxobutanoic acid + CoA + NAD+ <=> 2-Methylpropanoyl-CoA + CO2 + NADH + H+ (R01210, EC 1.2.1.25). Catalysed by dihydrolipoyl dehydrogenase: lpdA-2, lpdA-1.
- 2-Oxobutanoate <=> (S)-2-Aminobutanoate. (S)-2-Aminobutanoate + 2-Oxoglutarate <=> 2-Oxobutanoate + L-Glutamate (R10991, EC 2.6.1.42). Catalysed by branched-chain amino acid aminotransferase: ilvE.
- (S)-3-Methyl-2-oxopentanoic acid => (S)-2-Methylbutanoyl-CoA. (S)-3-Methyl-2-oxopentanoic acid + CoA + NAD+ <=> (S)-2-Methylbutanoyl-CoA + CO2 + NADH + H+ (R03171, EC 1.2.1.25). Catalysed by dihydrolipoyl dehydrogenase: lpdA-2, lpdA-1.
- Oxaloacetate <=> L-Aspartate. L-Aspartate + 2-Oxoglutarate <=> Oxaloacetate + L-Glutamate (R00355, EC 2.6.1.1). Catalysed by aspartate aminotransferase: LBJ_1882.
- alpha-Isopropylmalate => (2R,3S)-3-Isopropylmalate. (2R,3S)-3-Isopropylmalate <=> alpha-Isopropylmalate (R10170, EC 4.2.1.33). Catalysed by 3-isopropylmalate/(R)-2-methylmalate dehydratase large subunit: leuC; 3-isopropylmalate/(R)-2-methylmalate dehydratase small subunit: leuD.
- (2R,3S)-3-Isopropylmalate => 4-Methyl-2-oxopentanoate. (2R,3S)-3-Isopropylmalate + NAD+ <=> 4-Methyl-2-oxopentanoate + CO2 + NADH + H+ (R10052, EC 1.1.1.85). Catalysed by 3-isopropylmalate dehydrogenase: leuB-1.
- 4-Methyl-2-oxopentanoate <=> L-Leucine. L-Leucine + 2-Oxoglutarate <=> 4-Methyl-2-oxopentanoate + L-Glutamate (R01090, EC 2.6.1.42). Catalysed by branched-chain amino acid aminotransferase: ilvE.
- 4-Methyl-2-oxopentanoate => 3-Methylbutanoyl-CoA. 4-Methyl-2-oxopentanoate + CoA + NAD+ <=> 3-Methylbutanoyl-CoA + CO2 + NADH + H+ (R01651, EC 1.2.1.25). Catalysed by dihydrolipoyl dehydrogenase: lpdA-2, lpdA-1.
- 2-(2'-Methylthio)ethylmalic acid <=> 3-(2'-Methylthio)ethylmalic acid (R08620, EC 4.2.1.170). Catalysed by 3-isopropylmalate/(R)-2-methylmalate dehydratase large subunit: leuC.
- Links 2-Oxo-5-methylthiopentanoic acid and Homomethionine. 2-Oxo-5-methylthiopentanoic acid + L-Amino acid <=> Homomethionine + 2-Oxo acid (R08622, EC 2.6.1.-). Catalysed by branched-chain amino acid aminotransferase: ilvE.
- 2-(3'-Methylthio)propylmalic acid <=> 3-(3'-Methylthio)propylmalic acid (R08624, EC 4.2.1.170). Catalysed by 3-isopropylmalate/(R)-2-methylmalate dehydratase large subunit: leuC.
- Links 2-Oxo-6-methylthiohexanoic acid and Dihomomethionine. 2-Oxo-6-methylthiohexanoic acid + L-Amino acid <=> Dihomomethionine + 2-Oxo acid (R08626, EC 2.6.1.-). Catalysed by branched-chain amino acid aminotransferase: ilvE.
- 2-(4'-Methylthio)butylmalic acid <=> 3-(4'-Methylthio)butylmalic acid (R08628, EC 4.2.1.170). Catalysed by 3-isopropylmalate/(R)-2-methylmalate dehydratase large subunit: leuC.
- 2-(5'-Methylthio)pentylmalic acid <=> 3-(5'-Methylthio)pentylmalic acid (R08634, EC 4.2.1.170). Catalysed by 3-isopropylmalate/(R)-2-methylmalate dehydratase large subunit: leuC.
- 2-(6'-Methylthio)hexylmalic acid <=> 3-(6'-Methylthio)hexylmalic acid (R08641, EC 4.2.1.170). Catalysed by 3-isopropylmalate/(R)-2-methylmalate dehydratase large subunit: leuC.
- 2-(7'-Methylthio)heptylmalic acid <=> 3-(7'-Methylthio)heptylmalic acid (R08645, EC 4.2.1.170). Catalysed by 3-isopropylmalate/(R)-2-methylmalate dehydratase large subunit: leuC.

Name of this pathway: 2-Oxocarboxylic acid metabolism - Leptospira borgpetersenii JB197
KEGG pathway lbj01210
Class: Pathway map

[Modules complete in this genome]
- Valine/isoleucine biosynthesis, pyruvate => valine / 2-oxobutanoate => isoleucine (M00019)
- Ornithine biosynthesis, glutamate => ornithine (M00028)
- Citrate cycle, first carbon oxidation, oxaloacetate => 2-oxoglutarate (M00010)
- Citrate cycle, second carbon oxidation, 2-oxoglutarate => oxaloacetate (M00011)
- Isoleucine biosynthesis, pyruvate => 2-oxobutanoate (M00535)
- Leucine biosynthesis, 2-oxoisovalerate => 2-oxoisocaproate (M00432)
- Pyruvate oxidation, pyruvate => acetyl-CoA (M00307)
